v4.1.2 (JBiaggi/GECKO): Reactions with no subsystem (part 2 of 10)
Organism: Yarrowia lipolytica
2514 reactions and 838 genes.

reaction | equation | compartment | EC | gene rule | PMID
reduced glutathione via ABC system | 4.7461 prot_Q6C1Z6 [cytoplasm] + ATP [cytoplasm] + glutathione [cytoplasm] + H2O [cytoplasm] → ADP [cytoplasm] + glutathione [vacuole] + H+ [cytoplasm] + phosphate [cytoplasm] | several | - | YALI0F12089g | 9729482
glutathione transport (reversible) | 4.7461 prot_Q6C1Z6 [cytoplasm] + glutathione [vacuole] → glutathione [cytoplasm] | several | - | YALI0F12089g | 10790694
glutathione transport | 1.9838 prot_Q6C4N2 [cytoplasm] + glutathione [cytoplasm] → glutathione [vacuole] | several | - | YALI0E25069g | 10790694
glutathione transport | 4.7461 prot_Q6C1Z6 [cytoplasm] + glutathione [cytoplasm] → glutathione [vacuole] | several | - | YALI0F12089g | 10790694
usage_prot_F2Z699 | prot_pool → prot_F2Z699 | cytoplasm | - | YALI0F25135g | -
NADH dehydrogenase, cytosolic/mitochondrial | 589.74 prot_F2Z699 [cytoplasm] + H+ [cytoplasm] + NADH [cytoplasm] + ubiquinone-6 [mitochondrion] → NAD [cytoplasm] + ubiquinol-6 [mitochondrion] | several | 1.6.5.9 | YALI0F25135g | 9733747
NADH:ubiquinone oxidoreductase | 589.74 prot_F2Z699 [cytoplasm] + H+ [mitochondrion] + NADH [mitochondrion] + ubiquinone-6 [mitochondrion] → NAD [mitochondrion] + ubiquinol-6 [mitochondrion] | several | 1.6.5.9 | YALI0F25135g | -
usage_prot_F2Z6C9 | prot_pool → prot_F2Z6C9 | cytoplasm | - | YALI0D04422g | -
usage_prot_F2Z6G2 | prot_pool → prot_F2Z6G2 | cytoplasm | - | YALI0B11330g | -
usage_prot_F2Z6H3 | prot_pool → prot_F2Z6H3 | cytoplasm | - | YALI0B13816g | -
usage_prot_F2Z6I5 | prot_pool → prot_F2Z6I5 | cytoplasm | - | YALI0E15378g | -
3-hydroxyacyl-CoA dehydrogenase (3-oxotetradecanoyl-CoA) | 2.30273 prot_F2Z6I5 [cytoplasm] + (S)-3-hydroxytetradecanoyl-CoA [peroxisome] + NAD [peroxisome] → 3-oxotetradecanoyl-CoA [peroxisome] + H+ [peroxisome] + NADH [peroxisome] | several | 1.1.1.n12, 4.2.1.119 | YALI0E15378g | -
2-enoyl-CoA hydratase (3-hydroxydecanoyl-CoA) | 2.0067 prot_F2Z6I5 [cytoplasm] + H2O [peroxisome] + trans-dec-2-enoyl-CoA [peroxisome] → (R)-3-hydroxydecanoyl-CoA [peroxisome] | several | 1.1.1.n12, 4.2.1.119 | YALI0E15378g | 12697341
3-hydroxyacyl-CoA dehydrogenase (3-oxodecanoyl-CoA) | 2.18857 prot_F2Z6I5 [cytoplasm] + (R)-3-hydroxydecanoyl-CoA [peroxisome] + NAD [peroxisome] → 3-oxodecanoyl-CoA [peroxisome] + H+ [peroxisome] + NADH [peroxisome] | several | 1.1.1.n12, 4.2.1.119 | YALI0E15378g | 12697341
2-enoyl-CoA hydratase (3-hydroxydodecanoyl-CoA) | 2.0716 prot_F2Z6I5 [cytoplasm] + H2O [peroxisome] + trans-dodec-2-enoyl-CoA [peroxisome] → (R)-3-hydroxylauroyl-CoA [peroxisome] | several | 1.1.1.n12, 4.2.1.119 | YALI0E15378g | 12697341
3-hydroxyacyl-CoA dehydrogenase (3-oxododecanoyl-CoA) | 2.24778 prot_F2Z6I5 [cytoplasm] + (R)-3-hydroxylauroyl-CoA [peroxisome] + NAD [peroxisome] → 3-oxolauroyl-CoA [peroxisome] + H+ [peroxisome] + NADH [peroxisome] | several | 1.1.1.n12, 4.2.1.119 | YALI0E15378g | 12697341
2-enoyl-CoA hydratase (3-hydroxytetradecanoyl-CoA) | 2.13197 prot_F2Z6I5 [cytoplasm] + H2O [peroxisome] + trans-tetradec-2-enoyl-CoA [peroxisome] → (S)-3-hydroxytetradecanoyl-CoA [peroxisome] | several | 1.1.1.n12, 4.2.1.119 | YALI0E15378g | 12697341
2-enoyl-CoA hydratase (3-hydroxyhexadecanoyl-CoA) | 2.18822 prot_F2Z6I5 [cytoplasm] + H2O [peroxisome] + hexadec-2-enoyl-CoA [peroxisome] → (S)-3-hydroxypalmitoyl-CoA [peroxisome] | several | 1.1.1.n12, 4.2.1.119 | YALI0E15378g | 12697341
3-hydroxyacyl-CoA dehydrogenase (3-oxohexadecanoyl-CoA) | 2.35384 prot_F2Z6I5 [cytoplasm] + (S)-3-hydroxypalmitoyl-CoA [peroxisome] + NAD [peroxisome] → 3-oxopalmitoyl-CoA [peroxisome] + H+ [peroxisome] + NADH [peroxisome] | several | 1.1.1.n12, 4.2.1.119 | YALI0E15378g | 12697341
2-enoyl-CoA hydratase (3-hydroxyoctadecanoyl-CoA) | 2.24077 prot_F2Z6I5 [cytoplasm] + H2O [peroxisome] + trans-octadec-2-enoyl-CoA [peroxisome] → 3-hydroxyoctadecanoyl-CoA [peroxisome] | several | 1.1.1.n12, 4.2.1.119 | YALI0E15378g | 12697341
3-hydroxyacyl-CoA dehydrogenase (3-oxooctadecanoyl-CoA) | 2.40151 prot_F2Z6I5 [cytoplasm] + 3-hydroxyoctadecanoyl-CoA [peroxisome] + NAD [peroxisome] → 3-oxooctadecanoyl-CoA [peroxisome] + H+ [peroxisome] + NADH [peroxisome] | several | 1.1.1.n12, 4.2.1.119 | YALI0E15378g | 12697341
2-enoyl-CoA hydratase (3-hydroxyhexacosanoyl-CoA) | 2.4202 prot_F2Z6I5 [cytoplasm] + H2O [peroxisome] + trans-hexacos-2-enoyl-CoA [peroxisome] → (S)-3-hydroxyhexacosanoyl-CoA [peroxisome] | several | 1.1.1.n12, 4.2.1.119 | YALI0E15378g | 12697341
3-hydroxyacyl-CoA dehydrogenase (3-oxohexacosanoyl-CoA) | 2.56365 prot_F2Z6I5 [cytoplasm] + (S)-3-hydroxyhexacosanoyl-CoA [peroxisome] + NAD [peroxisome] → 3-oxohexacosanoyl-CoA [peroxisome] + H+ [peroxisome] + NADH [peroxisome] | several | 1.1.1.n12, 4.2.1.119 | YALI0E15378g | 12697341
2-enoyl-CoA hydratase (3-hydroxybutanoyl-CoA) | 1.53565 prot_F2Z6I5 [cytoplasm] + H2O [peroxisome] + trans-but-2-enoyl-CoA [peroxisome] → (R)-3-hydroxybutanoyl-CoA [peroxisome] | several | 1.1.1.n12, 4.2.1.119 | YALI0E15378g | 12697341
3-hydroxyacyl-CoA dehydrogenase (3-oxobutanoyl-CoA) | 2.11097 prot_F2Z6I5 [cytoplasm] + NAD [peroxisome] + (R)-3-hydroxybutanoyl-CoA [peroxisome] → H+ [peroxisome] + NADH [peroxisome] + acetoacetyl-CoA [peroxisome] | several | 1.1.1.n12, 4.2.1.119 | YALI0E15378g | 12697341
2-enoyl-CoA hydratase (3-hydroxyhexanoyl-CoA) | 1.88448 prot_F2Z6I5 [cytoplasm] + H2O [peroxisome] + trans-hex-2-enoyl-CoA [peroxisome] → (R)-3-hydroxyhexanoyl-CoA [peroxisome] | several | 1.1.1.n12, 4.2.1.119 | YALI0E15378g | 12697341
3-hydroxyacyl-CoA dehydrogenase (3-oxohexanoyl-CoA) | 2.76748 prot_F2Z6I5 [cytoplasm] + NAD [peroxisome] + (R)-3-hydroxyhexanoyl-CoA [peroxisome] → H+ [peroxisome] + NADH [peroxisome] + 3-oxohexanoyl-CoA [peroxisome] | several | 1.1.1.n12, 4.2.1.119 | YALI0E15378g | 12697341
2-enoyl-CoA hydratase (3-hydroxyoctanoyl-CoA) | 1.93678 prot_F2Z6I5 [cytoplasm] + H2O [peroxisome] + trans-oct-2-enoyl-CoA [peroxisome] → (R)-3-hydroxyoctanoyl-CoA [peroxisome] | several | 1.1.1.n12, 4.2.1.119 | YALI0E15378g | 12697341
3-hydroxyacyl-CoA dehydrogenase (3-oxooctanoyl-CoA) | 2.12462 prot_F2Z6I5 [cytoplasm] + NAD [peroxisome] + (R)-3-hydroxyoctanoyl-CoA [peroxisome] → H+ [peroxisome] + NADH [peroxisome] + 3-oxooctanoyl-CoA [peroxisome] | several | 1.1.1.n12, 4.2.1.119 | YALI0E15378g | 12697341
2-enoyl-CoA hydratase (3-hydroxyicosanoyl-CoA) | 0.375386 prot_F2Z6I5 [cytoplasm] + H2O [peroxisome] + trans-icos-2-enoyl-CoA [peroxisome] → (R)-3-hydroxyicosanoyl-CoA [peroxisome] | several | 1.1.1.n12, 4.2.1.119 | YALI0E15378g | 12697341
3-hydroxyacyl-CoA dehydrogenase (3-oxoicosanoyl-CoA) | 2.44604 prot_F2Z6I5 [cytoplasm] + NAD [peroxisome] + (R)-3-hydroxyicosanoyl-CoA [peroxisome] → H+ [peroxisome] + NADH [peroxisome] + 3-oxoicosanoyl-CoA [peroxisome] | several | 1.1.1.n12, 4.2.1.119 | YALI0E15378g | 12697341
2-enoyl-CoA hydratase (3-hydroxydocosanoyl-CoA) | 2.85969 prot_F2Z6I5 [cytoplasm] + H2O [peroxisome] + trans-docos-2-enoyl-CoA [peroxisome] → (R)-3-hydroxydocosanoyl-CoA [peroxisome] | several | 1.1.1.n12, 4.2.1.119 | YALI0E15378g | 12697341
3-hydroxyacyl-CoA dehydrogenase (3-oxodocosanoyl-CoA) | 2.48774 prot_F2Z6I5 [cytoplasm] + NAD [peroxisome] + (R)-3-hydroxydocosanoyl-CoA [peroxisome] → H+ [peroxisome] + NADH [peroxisome] + 3-oxodocosanoyl-CoA [peroxisome] | several | 1.1.1.n12, 4.2.1.119 | YALI0E15378g | 12697341
2-enoyl-CoA hydratase (3-hydroxytetracosanoyl-CoA) | 0.375386 prot_F2Z6I5 [cytoplasm] + H2O [peroxisome] + trans-tetracos-2-enoyl-CoA [peroxisome] → (R)-3-hydroxytetracosanoyl-CoA [peroxisome] | several | 1.1.1.n12, 4.2.1.119 | YALI0E15378g | 12697341
3-hydroxyacyl-CoA dehydrogenase (3-oxotetracosanoyl-CoA) | 2.52688 prot_F2Z6I5 [cytoplasm] + NAD [peroxisome] + (R)-3-hydroxytetracosanoyl-CoA [peroxisome] → H+ [peroxisome] + NADH [peroxisome] + 3-oxotetracosanoyl-CoA [peroxisome] | several | 1.1.1.n12, 4.2.1.119 | YALI0E15378g | 12697341
2-enoyl-CoA hydratase (3-hydroxy-cis-hexadec-9-enoyl-CoA) | 0.375386 prot_F2Z6I5 [cytoplasm] + H2O [peroxisome] + trans-2,cis-9-hexadecadienoyl-CoA [peroxisome] → (R)-3-hydroxy-cis-hexadec-9-enoyl-CoA [peroxisome] | several | 1.1.1.n12, 4.2.1.119 | YALI0E15378g | 12697341
3-hydroxyacyl-CoA dehydrogenase (3-oxo-cis-hexadec-9-enoyl-CoA) | 0.375386 prot_F2Z6I5 [cytoplasm] + NAD [peroxisome] + (R)-3-hydroxy-cis-hexadec-9-enoyl-CoA [peroxisome] → H+ [peroxisome] + NADH [peroxisome] + 3-oxo-cis-hexadec-9-enoyl-CoA [peroxisome] | several | 1.1.1.n12, 4.2.1.119 | YALI0E15378g | 12697341
2-enoyl-CoA hydratase (3-hydroxy-cis-tetradec-7-enoyl-CoA) | 0.375386 prot_F2Z6I5 [cytoplasm] + H2O [peroxisome] + trans-2,cis-7-tetradecadienoyl-CoA [peroxisome] → (R)-3-hydroxy-cis-tetradec-7-enoyl-CoA [peroxisome] | several | 1.1.1.n12, 4.2.1.119 | YALI0E15378g | 12697341
3-hydroxyacyl-CoA dehydrogenase (3-oxo-cis-tetradec-7-enoyl-CoA) | 0.375386 prot_F2Z6I5 [cytoplasm] + NAD [peroxisome] + (R)-3-hydroxy-cis-tetradec-7-enoyl-CoA [peroxisome] → H+ [peroxisome] + NADH [peroxisome] + 3-oxo-cis-tetradec-7-enoyl-CoA [peroxisome] | several | 1.1.1.n12, 4.2.1.119 | YALI0E15378g | 12697341
2-enoyl-CoA hydratase (3-hydroxy-cis-dodec-5-enoyl-CoA) | 0.375386 prot_F2Z6I5 [cytoplasm] + H2O [peroxisome] + trans-2,cis-5-dodecadienoyl-CoA [peroxisome] → (R)-3-hydroxy-cis-dodec-5-enoyl-CoA [peroxisome] | several | 1.1.1.n12, 4.2.1.119 | YALI0E15378g | 12697341
3-hydroxyacyl-CoA dehydrogenase (3-oxo-cis-dodec-5-enoyl-CoA) | 0.375386 prot_F2Z6I5 [cytoplasm] + NAD [peroxisome] + (R)-3-hydroxy-cis-dodec-5-enoyl-CoA [peroxisome] → H+ [peroxisome] + NADH [peroxisome] + 3-oxo-cis-dodec-5-enoyl-CoA [peroxisome] | several | 1.1.1.n12, 4.2.1.119 | YALI0E15378g | 12697341
2-enoyl-CoA hydratase (3-hydroxy-cis-octadec-9-enoyl-CoA) | 0.375386 prot_F2Z6I5 [cytoplasm] + H2O [peroxisome] + trans-2,cis-9-octadecadienoyl-CoA [peroxisome] → (R)-3-hydroxy-cis-octadec-9-enoyl-CoA [peroxisome] | several | 1.1.1.n12, 4.2.1.119 | YALI0E15378g | 12697341
3-hydroxyacyl-CoA dehydrogenase (3-oxo-cis-octadec-9-enoyl-CoA) | 0.375386 prot_F2Z6I5 [cytoplasm] + NAD [peroxisome] + (R)-3-hydroxy-cis-octadec-9-enoyl-CoA [peroxisome] → H+ [peroxisome] + NADH [peroxisome] + 3-oxo-cis-octadec-9-enoyl-CoA [peroxisome] | several | 1.1.1.n12, 4.2.1.119 | YALI0E15378g | 12697341
2-enoyl-CoA hydratase (3-hydroxy-cis-hexadec-7-enoyl-CoA) | 0.375386 prot_F2Z6I5 [cytoplasm] + H2O [peroxisome] + trans-2,cis-7-hexadecadienoyl-CoA [peroxisome] → (R)-3-hydroxy-cis-hexadec-7-enoyl-CoA [peroxisome] | several | 1.1.1.n12, 4.2.1.119 | YALI0E15378g | 12697341
3-hydroxyacyl-CoA dehydrogenase (3-oxo-cis-hexadec-7-enoyl-CoA) | 0.375386 prot_F2Z6I5 [cytoplasm] + NAD [peroxisome] + (R)-3-hydroxy-cis-hexadec-7-enoyl-CoA [peroxisome] → H+ [peroxisome] + NADH [peroxisome] + 3-oxo-cis-hexadec-7-enoyl-CoA [peroxisome] | several | 1.1.1.n12, 4.2.1.119 | YALI0E15378g | 12697341
2-enoyl-CoA hydratase (3-hydroxy-cis-tetradec-5-enoyl-CoA) | 0.375386 prot_F2Z6I5 [cytoplasm] + H2O [peroxisome] + trans-2,cis-5-tetradecadienoyl-CoA [peroxisome] → (R)-3-hydroxy-cis-tetradec-5-enoyl-CoA [peroxisome] | several | 1.1.1.n12, 4.2.1.119 | YALI0E15378g | 12697341
3-hydroxyacyl-CoA dehydrogenase (3-oxo-cis-tetradec-5-enoyl-CoA) | 0.375386 prot_F2Z6I5 [cytoplasm] + NAD [peroxisome] + (R)-3-hydroxy-cis-tetradec-5-enoyl-CoA [peroxisome] → H+ [peroxisome] + NADH [peroxisome] + 3-oxo-cis-tetradec-5-enoyl-CoA [peroxisome] | several | 1.1.1.n12, 4.2.1.119 | YALI0E15378g | 12697341
usage_prot_F2Z6J3 | prot_pool → prot_F2Z6J3 | cytoplasm | - | YALI0F01320g | -
usage_prot_F2Z6J4 | prot_pool → prot_F2Z6J4 | cytoplasm | - | YALI0A09042g | -
usage_prot_O74932 | prot_pool → prot_O74932 | cytoplasm | - | YALI0E14685g | -
usage_prot_O74934 | prot_pool → prot_O74934 | cytoplasm | - | YALI0E32835g | -
usage_prot_O74935 | prot_pool → prot_O74935 | cytoplasm | - | YALI0F10857g | -
usage_prot_O74936 | prot_pool → prot_O74936 | cytoplasm | - | YALI0D24750g | -
usage_prot_P18120 | prot_pool → prot_P18120 | cytoplasm | - | YALI0C00407g | -
usage_prot_P29407 | prot_pool → prot_P29407 | cytoplasm | - | YALI0D12400g | -
usage_prot_P30614 | prot_pool → prot_P30614 | cytoplasm | - | YALI0F09185g | -
usage_prot_P34229 | prot_pool → prot_P34229 | cytoplasm | - | YALI0B15059g | -
usage_prot_P38997 | prot_pool → prot_P38997 | cytoplasm | - | YALI0B15444g | -
usage_prot_P41555 | prot_pool → prot_P41555 | cytoplasm | - | YALI0C16885g | -
usage_prot_P41923 | prot_pool → prot_P41923 | cytoplasm | - | YALI0F21527g | -
usage_prot_P41943 | prot_pool → prot_P41943 | cytoplasm | - | YALI0C23617g | -
acetate transport | 4.2391 prot_P41943 [cytoplasm] + acetate [cytoplasm] → acetate [extracellular] | several | - | YALI0C23617g | 14968426
acetate transport (reversible) | 12.0472 prot_Q6CAY7 [cytoplasm] + acetate [extracellular] → acetate [cytoplasm] | several | - | YALI0C23298g | 14968426
acetate transport | 12.0472 prot_Q6CAY7 [cytoplasm] + acetate [cytoplasm] → acetate [extracellular] | several | - | YALI0C23298g | 14968426
acetate transport (reversible) | 4.2391 prot_P41943 [cytoplasm] + acetate [extracellular] → acetate [cytoplasm] | several | - | YALI0C23617g | 14968426
acetate transport | 1.05708 prot_Q6C635 [cytoplasm] + acetate [cytoplasm] → acetate [extracellular] | several | - | YALI0E12837g | 14968426
acetate transport (reversible) | 1.05708 prot_Q6C635 [cytoplasm] + acetate [extracellular] → acetate [cytoplasm] | several | - | YALI0E12837g | 14968426
acetate transport | 0.0305896 prot_Q6C4F1 [cytoplasm] + acetate [cytoplasm] → acetate [extracellular] | several | - | YALI0E27291g | 14968426
acetate transport (reversible) | 0.0305896 prot_Q6C4F1 [cytoplasm] + acetate [extracellular] → acetate [cytoplasm] | several | - | YALI0E27291g | 14968426
acetate transport | 0.0425212 prot_Q6C1V3 [cytoplasm] + acetate [cytoplasm] → acetate [extracellular] | several | - | YALI0F13145g | 14968426
acetate transport (reversible) | 0.0425212 prot_Q6C1V3 [cytoplasm] + acetate [extracellular] → acetate [cytoplasm] | several | - | YALI0F13145g | 14968426
acetate transport | 0.031633 prot_Q6C1H3 [cytoplasm] + acetate [cytoplasm] → acetate [extracellular] | several | - | YALI0F16225g | 14968426
acetate transport (reversible) | 0.031633 prot_Q6C1H3 [cytoplasm] + acetate [extracellular] → acetate [cytoplasm] | several | - | YALI0F16225g | 14968426
acetate transport | acetate [cytoplasm] → acetate [nucleus] | several | - | - | -
acetate transport (reversible) | acetate [nucleus] → acetate [cytoplasm] | several | - | - | -
usage_prot_P59680 | prot_pool → prot_P59680 | cytoplasm | - | YALI0D16357g | -
usage_prot_Q05493 | prot_pool → prot_Q05493 | cytoplasm | - | YALI0E18568g | -
usage_prot_Q12725 | prot_pool → prot_Q12725 | cytoplasm | - | YALI0F05390g | -
usage_prot_Q12726 | prot_pool → prot_Q12726 | cytoplasm | - | YALI0F31075g | -
usage_prot_Q6BZP5 | prot_pool → prot_Q6BZP5 | cytoplasm | - | YALI0F31999g | -
usage_prot_Q6BZQ3 | prot_pool → prot_Q6BZQ3 | cytoplasm | - | YALI0F31735g | -
usage_prot_Q6BZS4 | prot_pool → prot_Q6BZS4 | cytoplasm | - | YALI0F31273g | -
usage_prot_Q6BZT7 | prot_pool → prot_Q6BZT7 | cytoplasm | - | YALI0F30987g | -
usage_prot_Q6BZU4 | prot_pool → prot_Q6BZU4 | cytoplasm | - | YALI0F30833g | -
usage_prot_Q6BZU5 | prot_pool → prot_Q6BZU5 | cytoplasm | - | YALI0F30811g | -
D-arabinose 1-dehydrogenase (NAD) | 0.0813353 prot_Q6BZU5 + D-arabinose + NAD → D-arabinono-1,4-lactone + H+ + NADH | cytoplasm | 1.1.1.116 | YALI0F30811g | 17097644
D-arabinono-1,4-lactone oxidase | 0.782828 prot_Q6CG88 + D-arabinono-1,4-lactone + oxygen → dehydro-D-arabinono-1,4-lactone + hydrogen peroxide | cytoplasm | 1.1.3.37 | YALI0A21263g | 10508108
D-arabinono-1,4-lactone oxidase (reversible) | 0.782828 prot_Q6CG88 + dehydro-D-arabinono-1,4-lactone + hydrogen peroxide → D-arabinono-1,4-lactone + oxygen | cytoplasm | 1.1.3.37 | YALI0A21263g | 10508108
usage_prot_Q6BZU8 | prot_pool → prot_Q6BZU8 | cytoplasm | - | YALI0F30745g | -
usage_prot_Q6BZV1 | prot_pool → prot_Q6BZV1 | cytoplasm | - | YALI0F30679g | -
usage_prot_Q6BZV6 | prot_pool → prot_Q6BZV6 | cytoplasm | - | YALI0F30569g | -
adenine transport | 0.156868 prot_Q6BZV6 [cytoplasm] + adenine [extracellular] + H+ [extracellular] → adenine [cytoplasm] + H+ [cytoplasm] | several | - | YALI0F30569g | -
adenine transport | adenine [cytoplasm] → adenine [mitochondrion] | several | - | - | -
adenine transport (reversible) | adenine [mitochondrion] → adenine [cytoplasm] | several | - | - | -
cytosine transport | 0.132652 prot_Q6BZV6 [cytoplasm] + cytosine [extracellular] + H+ [extracellular] → cytosine [cytoplasm] + H+ [cytoplasm] | several | - | YALI0F30569g | -
guanine transport | 0.403136 prot_Q6BZV6 [cytoplasm] + guanine [extracellular] + H+ [extracellular] → guanine [cytoplasm] + H+ [cytoplasm] | several | - | YALI0F30569g | -
guanine transport (reversible) | 7.07859 prot_Q6C9Y3 [cytoplasm] + guanine [cytoplasm] + H+ [cytoplasm] → guanine [extracellular] + H+ [extracellular] | several | - | YALI0D07392g | -
guanine transport | 7.07859 prot_Q6C9Y3 [cytoplasm] + guanine [extracellular] + H+ [extracellular] → guanine [cytoplasm] + H+ [cytoplasm] | several | - | YALI0D07392g | -
guanine transport (reversible) | 0.403136 prot_Q6BZV6 [cytoplasm] + guanine [cytoplasm] + H+ [cytoplasm] → guanine [extracellular] + H+ [extracellular] | several | - | YALI0F30569g | -
guanine transport | guanine [cytoplasm] → guanine [mitochondrion] | several | - | - | -
guanine transport (reversible) | guanine [mitochondrion] → guanine [cytoplasm] | several | - | - | -
usage_prot_Q6BZW0 | prot_pool → prot_Q6BZW0 | cytoplasm | - | YALI0F30481g | -
usage_prot_Q6BZW6 | prot_pool → prot_Q6BZW6 | cytoplasm | - | YALI0F30349g | -
usage_prot_Q6BZX6 | prot_pool → prot_Q6BZX6 | cytoplasm | - | YALI0F30129g | -
usage_prot_Q6BZX9 | prot_pool → prot_Q6BZX9 | cytoplasm | - | YALI0F30063g | -
L-asparagine transport | 41.1436 prot_Q6BZX9 [cytoplasm] + H+ [vacuole] + L-asparagine [cytoplasm] → H+ [cytoplasm] + L-asparagine [vacuole] | several | - | YALI0F30063g | 11274162
L-glutamine transport | 8.57805 prot_Q6BZX9 [cytoplasm] + H+ [vacuole] + L-glutamine [cytoplasm] → H+ [cytoplasm] + L-glutamine [vacuole] | several | - | YALI0F30063g | 11274162
L-leucine transport, vacuoluar | 40.3104 prot_Q6BZX9 [cytoplasm] + H+ [vacuole] + L-leucine [cytoplasm] → H+ [cytoplasm] + L-leucine [vacuole] | several | - | YALI0F30063g | 11274162
L-tyrosine transport | 40.0899 prot_Q6BZX9 [cytoplasm] + H+ [vacuole] + L-tyrosine [cytoplasm] → H+ [cytoplasm] + L-tyrosine [vacuole] | several | - | YALI0F30063g | 15572352
usage_prot_Q6BZY1 | prot_pool → prot_Q6BZY1 | cytoplasm | - | YALI0F30019g | -
usage_prot_Q6BZY3 | prot_pool → prot_Q6BZY3 | cytoplasm | - | YALI0F29975g | -
usage_prot_Q6BZY8 | prot_pool → prot_Q6BZY8 | cytoplasm | - | YALI0F29843g | -
usage_prot_Q6BZZ9 | prot_pool → prot_Q6BZZ9 | cytoplasm | - | YALI0F29337g | -
usage_prot_Q6C009 | prot_pool → prot_Q6C009 | cytoplasm | - | YALI0F28765g | -
usage_prot_Q6C012 | prot_pool → prot_Q6C012 | cytoplasm | - | YALI0F28655g | -
usage_prot_Q6C025 | prot_pool → prot_Q6C025 | cytoplasm | - | YALI0F28369g | -
nicotinate transport | 284.697 prot_Q6C025 [cytoplasm] + nicotinate [extracellular] → nicotinate [cytoplasm] | several | - | YALI0F28369g | 10869563
nicotinate transport (reversible) | 65.7786 prot_Q6C0W8 [cytoplasm] + nicotinate [cytoplasm] → nicotinate [extracellular] | several | - | YALI0F21109g | 10869563
nicotinate transport | 65.7786 prot_Q6C0W8 [cytoplasm] + nicotinate [extracellular] → nicotinate [cytoplasm] | several | - | YALI0F21109g | 10869563
nicotinate transport (reversible) | 310.292 prot_Q6C574 [cytoplasm] + nicotinate [cytoplasm] → nicotinate [extracellular] | several | - | YALI0E20471g | 10869563
nicotinate transport | 310.292 prot_Q6C574 [cytoplasm] + nicotinate [extracellular] → nicotinate [cytoplasm] | several | - | YALI0E20471g | 10869563
nicotinate transport (reversible) | 1278.75 prot_Q6C2Q4 [cytoplasm] + nicotinate [cytoplasm] → nicotinate [extracellular] | several | - | YALI0F05984g | 10869563
nicotinate transport | 1278.75 prot_Q6C2Q4 [cytoplasm] + nicotinate [extracellular] → nicotinate [cytoplasm] | several | - | YALI0F05984g | 10869563
nicotinate transport (reversible) | 284.697 prot_Q6C025 [cytoplasm] + nicotinate [cytoplasm] → nicotinate [extracellular] | several | - | YALI0F28369g | 10869563
nicotinate transport | 61.2067 prot_Q6C4F3 [cytoplasm] + nicotinate [extracellular] → nicotinate [cytoplasm] | several | - | YALI0E27247g | 10869563
nicotinate transport (reversible) | 61.2067 prot_Q6C4F3 [cytoplasm] + nicotinate [cytoplasm] → nicotinate [extracellular] | several | - | YALI0E27247g | 10869563
nicotinate transport | 321.004 prot_Q6C137 [cytoplasm] + nicotinate [extracellular] → nicotinate [cytoplasm] | several | - | YALI0F19536g | 10869563
nicotinate transport (reversible) | 321.004 prot_Q6C137 [cytoplasm] + nicotinate [cytoplasm] → nicotinate [extracellular] | several | - | YALI0F19536g | 10869563
nicotinate transport | 50.7239 prot_Q6CCK8 [cytoplasm] + nicotinate [extracellular] → nicotinate [cytoplasm] | several | - | YALI0C08569g | 10869563
nicotinate transport (reversible) | 50.7239 prot_Q6CCK8 [cytoplasm] + nicotinate [cytoplasm] → nicotinate [extracellular] | several | - | YALI0C08569g | 10869563
nicotinate transport | 109.583 prot_Q6C9M0 [cytoplasm] + nicotinate [extracellular] → nicotinate [cytoplasm] | several | - | YALI0D10043g | 10869563
nicotinate transport (reversible) | 109.583 prot_Q6C9M0 [cytoplasm] + nicotinate [cytoplasm] → nicotinate [extracellular] | several | - | YALI0D10043g | 10869563
nicotinate transport | 1284.48 prot_Q6C031 [cytoplasm] + nicotinate [extracellular] → nicotinate [cytoplasm] | several | - | YALI0F28193g | 10869563
nicotinate transport (reversible) | 1284.48 prot_Q6C031 [cytoplasm] + nicotinate [cytoplasm] → nicotinate [extracellular] | several | - | YALI0F28193g | 10869563
nicotinate transport | 6.61192 prot_Q6C581 [cytoplasm] + nicotinate [extracellular] → nicotinate [cytoplasm] | several | - | YALI0E20273g | 10869563
nicotinate transport (reversible) | 6.61192 prot_Q6C581 [cytoplasm] + nicotinate [cytoplasm] → nicotinate [extracellular] | several | - | YALI0E20273g | 10869563
nicotinate transport | 60.6516 prot_Q6C9D4 [cytoplasm] + nicotinate [extracellular] → nicotinate [cytoplasm] | several | - | YALI0D12100g | 10869563
nicotinate transport (reversible) | 60.6516 prot_Q6C9D4 [cytoplasm] + nicotinate [cytoplasm] → nicotinate [extracellular] | several | - | YALI0D12100g | 10869563
nicotinate transport | 191.139 prot_Q6CD90 [cytoplasm] + nicotinate [extracellular] → nicotinate [cytoplasm] | several | - | YALI0C02783g | 10869563
nicotinate transport (reversible) | 191.139 prot_Q6CD90 [cytoplasm] + nicotinate [cytoplasm] → nicotinate [extracellular] | several | - | YALI0C02783g | 10869563
usage_prot_Q6C031 | prot_pool → prot_Q6C031 | cytoplasm | - | YALI0F28193g | -
usage_prot_Q6C045 | prot_pool → prot_Q6C045 | cytoplasm | - | YALI0F27885g | -
usage_prot_Q6C055 | prot_pool → prot_Q6C055 | cytoplasm | - | YALI0F27665g | -
usage_prot_Q6C071 | prot_pool → prot_Q6C071 | cytoplasm | - | YALI0F27313g | -
usage_prot_Q6C074 | prot_pool → prot_Q6C074 | cytoplasm | - | YALI0F27247g | -
usage_prot_Q6C090 | prot_pool → prot_Q6C090 | cytoplasm | - | YALI0F26785g | -
5'-nucleotidase (GMP) | 0.480847 prot_Q6C090 + GMP + H2O → guanosine + phosphate | cytoplasm | - | YALI0F26785g | 23670538
lysoPA phosphatase, cytoplasm | 1-acyl-sn-glycerol 3-phosphate + 0.0105005 prot_Q6C090 + H2O → 1-monoglyceride + phosphate | cytoplasm | - | YALI0F26785g | 22345606
usage_prot_Q6C097 | prot_pool → prot_Q6C097 | cytoplasm | - | YALI0F26609g | -
usage_prot_Q6C098 | prot_pool → prot_Q6C098 | cytoplasm | - | YALI0F26587g | -
usage_prot_Q6C0A1 | prot_pool → prot_Q6C0A1 | cytoplasm | - | YALI0F26521g | -
usage_prot_Q6C0A4 | prot_pool → prot_Q6C0A4 | cytoplasm | - | YALI0F26455g | -
usage_prot_Q6C0A5 | prot_pool → prot_Q6C0A5 | cytoplasm | - | YALI0F26433g | -
usage_prot_Q6C0B0 | prot_pool → prot_Q6C0B0 | cytoplasm | - | YALI0F26323g | -
citrate transport | 1.10089 prot_Q6C0B0 [cytoplasm] + (S)-malate [mitochondrion] + citrate [cytoplasm] → (S)-malate [cytoplasm] + citrate [mitochondrion] | several | - | YALI0F26323g | -
citrate transport (reversible) | 0.110089 prot_Q6C0B0 [cytoplasm] + (S)-malate [cytoplasm] + citrate [mitochondrion] → (S)-malate [mitochondrion] + citrate [cytoplasm] | several | - | YALI0F26323g | -
AKG transporter, mitochonrial (reversible) | 0.00901439 prot_Q6CF30 [cytoplasm] + 2-oxoglutarate [mitochondrion] + citrate [cytoplasm] → 2-oxoglutarate [cytoplasm] + citrate [mitochondrion] | several | - | YALI0B10736g | 20371607
taurine dioxygenase | 0.166016 prot_Q6C0P5 + 2-oxoglutarate + oxygen + taurine → aminoacetaldehyde + carbon dioxide + H+ + succinate + sulphite | cytoplasm | 1.14.11.- | YALI0F22825g | 10482536
succinate transport | 1.14219 prot_Q6CBU1 [cytoplasm] + phosphate [mitochondrion] + succinate [cytoplasm] → phosphate [cytoplasm] + succinate [mitochondrion] | several | - | YALI0C15488g | -
succinate-fumarate transport | 0.414664 prot_Q6C3I0 [cytoplasm] + fumarate [mitochondrion] + succinate [cytoplasm] → fumarate [cytoplasm] + succinate [mitochondrion] | several | - | YALI0E34672g | 9395087
formate transport (reversible) | fumarate [cytoplasm] → fumarate [extracellular] | several | - | - | -
formate transport | fumarate [extracellular] → fumarate [cytoplasm] | several | - | - | -
fumarate(2-) exchange | 0.938748 prot_Q6C3Q6 [cytoplasm] + fumarate [extracellular] → | several | - | YALI0E32901g | -
fumarate(2-) exchange | 0.297269 prot_Q6CBU1 [cytoplasm] + fumarate [extracellular] → | several | - | YALI0C15488g | -
succinate transport (reversible) | 1.14219 prot_Q6CBU1 [cytoplasm] + succinate [cytoplasm] → succinate [extracellular] | several | - | YALI0C15488g | -
succinate transport | 1.14219 prot_Q6CBU1 [cytoplasm] + succinate [extracellular] → succinate [cytoplasm] | several | - | YALI0C15488g | -
sulfite transport | 6.70155 prot_Q6C4S2 [cytoplasm] + sulphite [cytoplasm] → sulphite [extracellular] | several | - | YALI0E24167g | 10870099
2-oxoadipate and 2-oxoglutarate transport | 0.730034 prot_Q6CAH9 [cytoplasm] + 2-oxoadipic acid [mitochondrion] + 2-oxoglutarate [cytoplasm] → 2-oxoadipic acid [cytoplasm] + 2-oxoglutarate [mitochondrion] | several | - | YALI0D02629g | 16844075, 11013234
2-oxoadipate and 2-oxoglutarate transport (reversible) | 7.30034 prot_Q6CAH9 [cytoplasm] + 2-oxoadipic acid [cytoplasm] + 2-oxoglutarate [mitochondrion] → 2-oxoadipic acid [mitochondrion] + 2-oxoglutarate [cytoplasm] | several | - | YALI0D02629g | 16844075, 11013234
AKG transporter, mitochonrial | 0.00901439 prot_Q6CF30 [cytoplasm] + 2-oxoglutarate [cytoplasm] + citrate [mitochondrion] → 2-oxoglutarate [mitochondrion] + citrate [cytoplasm] | several | - | YALI0B10736g | 20371607
oxoglutarate/malate exchange | 4.11535 prot_Q6CAH9 [cytoplasm] + (S)-malate [cytoplasm] + 2-oxoglutarate [mitochondrion] → (S)-malate [mitochondrion] + 2-oxoglutarate [cytoplasm] | several | - | YALI0D02629g | 16844075
2-oxoglutarate transport | 2-oxoglutarate [cytoplasm] → 2-oxoglutarate [nucleus] | several | - | - | -
2-oxoglutarate transport (reversible) | 2-oxoglutarate [nucleus] → 2-oxoglutarate [cytoplasm] | several | - | - | -
2-oxoglutarate transport (reversible) | 2-oxoglutarate [cytoplasm] → 2-oxoglutarate [extracellular] | several | - | - | -
2-oxoglutarate transport | 2-oxoglutarate [extracellular] → 2-oxoglutarate [cytoplasm] | several | - | - | -
AKG transporter, peroxisome | 2-oxoglutarate [cytoplasm] → 2-oxoglutarate [peroxisome] | several | - | - | -
AKG transporter, peroxisome (reversible) | 2-oxoglutarate [peroxisome] → 2-oxoglutarate [cytoplasm] | several | - | - | -
alpha-ketoglutarate/malate transporter | (S)-malate [extracellular] + 2-oxoglutarate [cytoplasm] → (S)-malate [cytoplasm] + 2-oxoglutarate [extracellular] | several | - | - | -
malate transport | 0.0025796 prot_Q6CFV5 [cytoplasm] + (S)-malate [cytoplasm] + phosphate [mitochondrion] → (S)-malate [mitochondrion] + phosphate [cytoplasm] | several | - | YALI0B03344g | -
alpha-ketoglutarate/malate transporter (reversible) | (S)-malate [cytoplasm] + 2-oxoglutarate [extracellular] → (S)-malate [extracellular] + 2-oxoglutarate [cytoplasm] | several | - | - | -
L-malate transport | 1.94797 prot_Q6C3Q6 [cytoplasm] + (S)-malate [extracellular] → (S)-malate [cytoplasm] | several | - | YALI0E32901g | -
L-malate transport (reversible) | 1.94797 prot_Q6C3Q6 [cytoplasm] + (S)-malate [cytoplasm] → (S)-malate [extracellular] | several | - | YALI0E32901g | -
L-malate transport | 0.817144 prot_Q6CBU1 [cytoplasm] + (S)-malate [extracellular] → (S)-malate [cytoplasm] | several | - | YALI0C15488g | -
L-malate transport (reversible) | 0.817144 prot_Q6CBU1 [cytoplasm] + (S)-malate [cytoplasm] → (S)-malate [extracellular] | several | - | YALI0C15488g | -
malate/oxaloacetate shuttle (reversible) | (S)-malate [cytoplasm] + oxaloacetate [peroxisome] → (S)-malate [peroxisome] + oxaloacetate [cytoplasm] | several | - | - | -
malate/oxaloacetate shuttle | (S)-malate [peroxisome] + oxaloacetate [cytoplasm] → (S)-malate [cytoplasm] + oxaloacetate [peroxisome] | several | - | - | -
oxaloacetate transport | 0.775158 prot_Q6C737 [cytoplasm] + H+ [cytoplasm] + oxaloacetate [cytoplasm] → H+ [mitochondrion] + oxaloacetate [mitochondrion] | several | - | YALI0E04048g | -
oxaloacetate transport | oxaloacetate [cytoplasm] → oxaloacetate [extracellular] | several | - | - | -
oxaloacetate transport (reversible) | oxaloacetate [extracellular] → oxaloacetate [cytoplasm] | several | - | - | -
citrate transport | 1.10089 prot_Q6C0B0 [cytoplasm] + citrate [cytoplasm] + phosphoenolpyruvate [mitochondrion] → citrate [mitochondrion] + phosphoenolpyruvate [cytoplasm] | several | - | YALI0F26323g | -
citrate transport (reversible) | 1.10089 prot_Q6C0B0 [cytoplasm] + citrate [mitochondrion] + phosphoenolpyruvate [cytoplasm] → citrate [cytoplasm] + phosphoenolpyruvate [mitochondrion] | several | - | YALI0F26323g | -
citrate transport | 1.10089 prot_Q6C0B0 [cytoplasm] + citrate [cytoplasm] + isocitrate [mitochondrion] → citrate [mitochondrion] + isocitrate [cytoplasm] | several | - | YALI0F26323g | -
citrate transport (reversible) | 1.10089 prot_Q6C0B0 [cytoplasm] + citrate [mitochondrion] + isocitrate [cytoplasm] → citrate [cytoplasm] + isocitrate [mitochondrion] | several | - | YALI0F26323g | -
citrate transport (reversible) | citrate [cytoplasm] → citrate [extracellular] | several | - | - | -
citrate transport | citrate [extracellular] → citrate [cytoplasm] | several | - | - | -
usage_prot_Q6C0B4 | prot_pool → prot_Q6C0B4 | cytoplasm | - | YALI0F26191g | -
usage_prot_Q6C0B7 | prot_pool → prot_Q6C0B7 | cytoplasm | - | YALI0F26125g | -
usage_prot_Q6C0C8 | prot_pool → prot_Q6C0C8 | cytoplasm | - | YALI0F25817g | -
usage_prot_Q6C0C9 | prot_pool → prot_Q6C0C9 | cytoplasm | - | YALI0F25795g | -
usage_prot_Q6C0D6 | prot_pool → prot_Q6C0D6 | cytoplasm | - | YALI0F25641g | -
usage_prot_Q6C0G0 | prot_pool → prot_Q6C0G0 | cytoplasm | - | YALI0F25047g | -
usage_prot_Q6C0G5 | prot_pool → prot_Q6C0G5 | cytoplasm | - | YALI0F24937g | -
usage_prot_Q6C0G7 | prot_pool → prot_Q6C0G7 | cytoplasm | - | YALI0F24893g | -
usage_prot_Q6C0H4 | prot_pool → prot_Q6C0H4 | cytoplasm | - | YALI0F24673g | -
usage_prot_Q6C0I1 | prot_pool → prot_Q6C0I1 | cytoplasm | - | YALI0F24475g | -
usage_prot_Q6C0K3 | prot_pool → prot_Q6C0K3 | cytoplasm | - | YALI0F23947g | -
usage_prot_Q6C0K5 | prot_pool → prot_Q6C0K5 | cytoplasm | - | YALI0F23903g | -
inositol transport | 4.25117 prot_Q6C0K5 [cytoplasm] + H+ [extracellular] + myo-inositol [extracellular] → H+ [cytoplasm] + myo-inositol [cytoplasm] | several | - | YALI0F23903g | -
myo-inositol transport, cytoplasm-ER membrane | myo-inositol [cytoplasm] → myo-inositol [endoplasmic reticulum membrane] | several | - | - | -
myo-inositol transport, cytoplasm-ER membrane (reversible) | myo-inositol [endoplasmic reticulum membrane] → myo-inositol [cytoplasm] | several | - | - | -
usage_prot_Q6C0K8 | prot_pool → prot_Q6C0K8 | cytoplasm | - | YALI0F23837g | -
usage_prot_Q6C0L1 | prot_pool → prot_Q6C0L1 | cytoplasm | - | YALI0F23749g | -
usage_prot_Q6C0L2 | prot_pool → prot_Q6C0L2 | cytoplasm | - | YALI0F23727g | -
usage_prot_Q6C0L8 | prot_pool → prot_Q6C0L8 | cytoplasm | - | YALI0F23573g | -
usage_prot_Q6C0M3 | prot_pool → prot_Q6C0M3 | cytoplasm | - | YALI0F23463g | -
usage_prot_Q6C0M4 | prot_pool → prot_Q6C0M4 | cytoplasm | - | YALI0F23441g | -
usage_prot_Q6C0N2 | prot_pool → prot_Q6C0N2 | cytoplasm | - | YALI0F23243g | -
usage_prot_Q6C0N3 | prot_pool → prot_Q6C0N3 | cytoplasm | - | YALI0F23221g | -
usage_prot_Q6C0P5 | prot_pool → prot_Q6C0P5 | cytoplasm | - | YALI0F22825g | -
usage_prot_Q6C0P7 | prot_pool → prot_Q6C0P7 | cytoplasm | - | YALI0F22781g | -
usage_prot_Q6C0Q5 | prot_pool → prot_Q6C0Q5 | cytoplasm | - | YALI0F22605g | -
usage_prot_Q6C0Q9 | prot_pool → prot_Q6C0Q9 | cytoplasm | - | YALI0F22517g | -
usage_prot_Q6C0S5 | prot_pool → prot_Q6C0S5 | cytoplasm | - | YALI0F22121g | -
usage_prot_Q6C0U0 | prot_pool → prot_Q6C0U0 | cytoplasm | - | YALI0F21791g | -
GDP-mannose antiport | 22.4799 prot_Q6C0U0 [cytoplasm] + GDP-alpha-D-mannose [cytoplasm] + GMP [Golgi] → GDP-alpha-D-mannose [Golgi] + GMP [cytoplasm] | several | - | YALI0F21791g | 9395539
GDP-alpha-D-mannose transport (reversible) | GDP-alpha-D-mannose [Golgi] → GDP-alpha-D-mannose [cytoplasm] | several | - | - | -
GDP-alpha-D-mannose transport | GDP-alpha-D-mannose [cytoplasm] → GDP-alpha-D-mannose [Golgi] | several | - | - | -
usage_prot_Q6C0W3 | prot_pool → prot_Q6C0W3 | cytoplasm | - | YALI0F21219g | -
glutathione peroxidase, mitochondria | 1.15137 prot_Q6C0W3 [cytoplasm] + 2 glutathione [mitochondrion] + hydrogen peroxide [mitochondrion] → glutathione disulfide [mitochondrion] + 2 H2O [mitochondrion] | several | - | YALI0F21219g | 12138088
glutathione peroxidase, mitochondria (reversible) | 0.381613 prot_Q6C0W3 [cytoplasm] + glutathione disulfide [mitochondrion] + 2 H2O [mitochondrion] → 2 glutathione [mitochondrion] + hydrogen peroxide [mitochondrion] | several | - | YALI0F21219g | 12138088
usage_prot_Q6C0W4 | prot_pool → prot_Q6C0W4 | cytoplasm | - | YALI0F21197g | -
usage_prot_Q6C0W8 | prot_pool → prot_Q6C0W8 | cytoplasm | - | YALI0F21109g | -
usage_prot_Q6C0X8 | prot_pool → prot_Q6C0X8 | cytoplasm | - | YALI0F20900g | -